Generated by homology with MetaCyc database (JunGeng/Microbiota-D3): starch biosynthesis
Organism: Lachnospiraceae bacterium 1 4 56FAA
3 reactions and 5 genes.

1. ADP-glucose pyrophosphorylase;glucose 1-phosphate adenylyltransferase;glucose-1-phosphate adenylyltransferase (GLUC1PADENYLTRANS-RXN), EC 2.7.7.27
   ATP + alpha-D-glucopyranose 1-phosphate + H+ → ADP-alpha-D-glucose + diphosphate  (system)
   Genes: WP_009266677.1 or WP_009266697.1 or WP_044954606.1

2. phosphoglucomutase;alpha-phosphoglucomutase (PHOSPHOGLUCMUT-RXN), EC 5.4.2.2
   alpha-D-glucopyranose 1-phosphate ⇌ D-glucose-6-phosphate  (system)
   Genes: WP_009267550.1

3. phosphohexose isomerase;phosphoglucose isomerase;glucose-6-phosphate isomerase;Glucose-6-phosphate isomerase;glucose 6-phosphate isomerase (PGLUCISOM-RXN), EC 5.3.1.9
   D-glucose-6-phosphate ⇌ beta-D-fructofuranose 6-phosphate  (system)
   Genes: WP_009267578.1